# De Novo Triacylglycerol Biosynthesis TG(20:4(5Z,8Z,11Z,14Z)/22:4(7Z,10Z,13Z,16Z)/22:5(4Z,7Z,10Z,13Z,16Z)) (SMP0068098, PW069108)

Organism: Mus musculus
Category: Metabolic
Propagated by homology from PW025773

## Summary
A triglyceride (TG, triacylglycerol, TAG, or triacylglyceride) is an ester derived from glycerol and three fatty acids. Triglycerides are the main constituents of body fat in humans and other animals, as well as vegetable fat. They are also present in the blood to enable the bidirectional transference of adipose fat and blood glucose from the liver, and are a major component of human skin oils (Wikipedia). De novo biosynthesis of triglycerides is also known as the phosphatidic acid pathway, and it is mainly associated with the liver and adipose tissue. All membrane-localized enzymes are coloured dark green in the image. First, dihydroxyacetone phosphate (or glycerone phosphate) from glycolysis is used by the cytosolic enzyme glycerol-3-phosphate dehydrogenase [NAD(+)] to synthesize sn-glycerol 3-phosphate. Second, the mitochondrial outer membrane enzyme glycerol-3-phosphate acyltransferase esterifies an acyl-group to the sn-1 position of sn-glycerol 3-phosphate to form 1-acyl-sn-glycerol 3-phosphate (lysophosphatidic acid or LPA). The next three steps are localized to the endoplasmic reticulum membrane. The enzyme 1-acyl-sn-glycerol-3-phosphate acyltransferase converts LPA into phosphatidic acid (1,2-diacyl-sn-glycerol 3-phosphate) by esterifying an acyl-group to the sn-2 position of the glycerol backbone. Next, magnesium-dependent phosphatidate phosphatase catalyzes the conversion of phosphatidic acid into diacylglycerol. Last, the enzyme diacylglycerol O-acyltransferase synthesizes triacylglycerol from diacylglycerol and a fatty acyl-CoA.

## Reactions and transport
1. NADH + Dihydroxyacetone phosphate + Hydrogen Ion => NAD + Glycerol 3-phosphate; catalysed by Glycerol-3-phosphate dehydrogenase [NAD(+)], cytoplasmic (Gpd1)
2. Arachidonyl-CoA + Glycerol 3-phosphate => Coenzyme A + LPA(20:4(5Z,8Z,11Z,14Z)/0:0); catalysed by Glycerol-3-phosphate acyltransferase 1, mitochondrial (Gpam)
3. Transport: LPA(20:4(5Z,8Z,11Z,14Z)/0:0) [Mitochondrial Outer Membrane] => LPA(20:4(5Z,8Z,11Z,14Z)/0:0) [Endoplasmic Reticulum Membrane]
4. LPA(20:4(5Z,8Z,11Z,14Z)/0:0) + Adrenoyl-CoA => Coenzyme A + PA(20:4(5Z,8Z,11Z,14Z)/22:4(7Z,10Z,13Z,16Z)); catalysed by 1-acyl-sn-glycerol-3-phosphate acyltransferase beta (Agpat2)
5. PA(20:4(5Z,8Z,11Z,14Z)/22:4(7Z,10Z,13Z,16Z)) + Water => DG(20:4(5Z,8Z,11Z,14Z)/22:4(7Z,10Z,13Z,16Z)/0:0) + Phosphate; catalysed by Phosphatidate phosphatase LPIN1 (Lpin1)
6. DG(20:4(5Z,8Z,11Z,14Z)/22:4(7Z,10Z,13Z,16Z)/0:0) + Osbondoyl-CoA => Coenzyme A + TG(20:4(5Z,8Z,11Z,14Z)/22:4(7Z,10Z,13Z,16Z)/22:5(4Z,7Z,10Z,13Z,16Z)); catalysed by Diacylglycerol O-acyltransferase 1 (Dgat1)

## Linked pathways
Glycolysis via Dihydroxyacetone phosphate

## Proteins
Diacylglycerol O-acyltransferase 1 (Dgat1, Q9Z2A7); Glycerol-3-phosphate acyltransferase 1, mitochondrial (Gpam, Q61586); Phosphatidate phosphatase LPIN1 (Lpin1, Q91ZP3); 1-acyl-sn-glycerol-3-phosphate acyltransferase beta (Agpat2, Q8K3K7); Glycerol-3-phosphate dehydrogenase [NAD(+)], cytoplasmic (Gpd1, P13707)

## Metabolites
Adrenoyl-CoA; Arachidonyl-CoA; Coenzyme A; DG(20:4(5Z,8Z,11Z,14Z)/22:4(7Z,10Z,13Z,16Z)/0:0); Dihydroxyacetone phosphate; Glycerol 3-phosphate; Hydrogen Ion; LPA(20:4(5Z,8Z,11Z,14Z)/0:0); NAD; NADH; Osbondoyl-CoA; PA(20:4(5Z,8Z,11Z,14Z)/22:4(7Z,10Z,13Z,16Z)); Phosphate; TG(20:4(5Z,8Z,11Z,14Z)/22:4(7Z,10Z,13Z,16Z)/22:5(4Z,7Z,10Z,13Z,16Z)); Water

## References
PMID 8944226